DBVPG1788 (cdanielmachado/yeast_36_strains): Transport, Endoplasmic Reticular
Organism: Saccharomyces cerevisiae S288C
16 reactions.
The model file names no subsystems; reactions are grouped by the subsystem or pathway that their identifiers have in BiGG, VMH, KEGG or MetaCyc, so a group may be only a fragment of its pathway.

- 6-phospho-D-glucono-1,5-lactone [cytosol] <-> 6-phospho-D-glucono-1,5-lactone [endoplasmic reticulum]. 6 phospho D glucono 1 5 lactone endoplasmic reticular transport via diffusion, no gene assigned.
- Ceramide 1 Sphinganinen C240 [cytosol] <-> Ceramide 1 Sphinganinen C240 [endoplasmic reticulum]. Ceramide 1  C24  endoplasmic reticular transport, no gene assigned.
- Ceramide 1 Sphinganinen C260 [cytosol] <-> Ceramide 1 Sphinganinen C260 [endoplasmic reticulum]. Ceramide 1  C26  endoplasmic reticular transport, no gene assigned.
- Ceramide 2 Phytosphingosinen C240 [cytosol] <-> Ceramide 2 Phytosphingosinen C240 [endoplasmic reticulum]. Ceramide 2  C24  endoplasmic reticular transport, no gene assigned.
- Ceramide 2 Phytosphingosinen C260 [cytosol] <-> Ceramide 2 Phytosphingosinen C260 [endoplasmic reticulum]. Ceramide 2  C26  endoplasmic reticular transport, no gene assigned.
- Dolichol phosphate [cytosol] + H+ [cytosol] <-> Dolichol phosphate [endoplasmic reticulum] + H+ [endoplasmic reticulum]. Dolichol phosphate endoplasmic reticular transport via proton symport, no gene assigned.
- Ergosterol [endoplasmic reticulum] <-> Ergosterol [cytosol]. Ergosterol endoplasmic reticular transport, no gene assigned.
- Ergosta 5 7 22 24 28 tetraen 3beta ol [cytosol] <-> Ergosta 5 7 22 24 28 tetraen 3beta ol [endoplasmic reticulum]. Ergosta 5 6 22 24  28  tetraen 3beta ol endoplamic reticular transport, no gene assigned.
- D-Glucose 6-phosphate [cytosol] <-> D-Glucose 6-phosphate [endoplasmic reticulum]. Glucose 6 phosphate endoplasmic reticular transport via diffusion, no gene assigned.
- H2O [cytosol] <-> H2O [endoplasmic reticulum]. H2O endoplasmic reticulum transport, no gene assigned.
- Mannan [cytosol] <-> Mannan [endoplasmic reticulum]. Mannan endoplasmic reticulum transport via diffusion, no gene assigned.
- O2 [cytosol] <-> O2 [endoplasmic reticulum]. O2  transport  endoplasmic reticulum, no gene assigned.
- Phytosphingosine 1 phosphate [cytosol] -> Phytosphingosine 1 phosphate [endoplasmic reticulum]. Phytosphinganine 1 phosphate endoplasmic reticular transport, no gene assigned.
- Sphinganine 1 phosphate [cytosol] -> Sphinganine 1 phosphate [endoplasmic reticulum]. Sphinganine 1 phosphate endoplasmic reticular transport, no gene assigned.
- S Squalene 2 3 epoxide [endoplasmic reticulum] <-> S Squalene 2 3 epoxide [cytosol]. Squalene 2 3 epoxide endoplamic reticular transport, no gene assigned.
- Squalene [cytosol] <-> Squalene [endoplasmic reticulum]. Squalene endoplamic reticular transport, no gene assigned.